Cola (uditakankananonononono/mega27-02-virtual-cell): Glutathione metabolism
Organism: an organism or community that the file does not name
3 reactions and 2 genes.
The model file names no subsystems; reactions are grouped by the subsystem or pathway that their identifiers have in BiGG, VMH, KEGG or MetaCyc, so a group may be only a fragment of its pathway.

1. Glutathione peroxidase (GTHPe), EC 1.11.1.9
   2 Reduced glutathione + Hydrogen peroxide -> Oxidized glutathione + 2 H2O  (extracellular space)
   Genes: Echvi_2466

2. Glutathione peridoxase (GTHPi), EC 1.11.1.9
   2 Reduced glutathione + Hydrogen peroxide -> Oxidized glutathione + 2 H2O  (cytosol)
   Genes: Echvi_1832 or Echvi_2466

3. 5-Oxoproline amidohydrolase (ATP-hydrolysing) (ir) (OPAH), EC 3.5.2.9
   5-Oxoproline + ATP + 2 H2O -> ADP + L-Glutamate + H+ + Phosphate  (cytosol)

Genes: Echvi_2466, Echvi_1832